Taurine and hypotaurine metabolism in Lactobacillus jensenii
Subsystem of Lactobacillus jensenii 115-3-CHN (Tjmoutinho/Lactobacillus), a genome-scale metabolic model of Lactobacillus jensenii. It holds 3 reactions and 3 genes.
The model file names no subsystems; reactions are grouped by the subsystem or pathway that their identifiers have in BiGG, VMH, KEGG or MetaCyc, so a group may be only a fragment of its pathway.

reaction | equation | compartment | EC | gene rule | PMID
rxn00225_c: ATP:acetate phosphotransferase | ATP + Acetate ⇌ ADP + Acetylphosphate | cytosol | 2.7.2.1, 2.7.2.15 | 575605_._3_._peg_._394 | -
rxn00173_c: acetyl-CoA:phosphate acetyltransferase | Phosphate + Acetyl-CoA ⇌ CoA + Acetylphosphate | cytosol | 2.3.1.8 | 575605_._3_._peg_._425 | -
rxn14301_c: L-arginine:taurine amidinotransferase | L-Arginine + Taurine ⇌ Ornithine + Taurocyamine | cytosol | 2.1.4.1 | 575605_._3_._peg_._760 | -